Metabolic pathways - Empidonax traillii (willow flycatcher) (part 1 of 12)
KEGG pathway etl01100
Organism: Empidonax traillii (willow flycatcher) (Eukaryotes > Animals > Birds > Passeriformes)
The steps and any description are KEGG's general ones. This genome's genes are matched to them by orthology.
Class: Pathway map

[Fatty acid biosynthesis, elongation (module M00083, complete in this genome)]
Step 1: Acetyl-[acyl-carrier protein] + Malonyl-[acyl-carrier protein] <=> Acetoacetyl-[acp]. Acetyl-[acyl-carrier protein] + Malonyl-[acyl-carrier protein] <=> Acetoacetyl-[acp] + CO2 + Acyl-carrier protein (R04355, EC 2.3.1.179, 2.3.1.85). Catalysed by fatty acid synthase, animal type: FASN (114060364); 3-oxoacyl-[acyl-carrier-protein] synthase II: OXSM (114056103).
Step 2: Acetoacetyl-[acp] <=> (3R)-3-Hydroxybutanoyl-[acyl-carrier protein]. (3R)-3-Hydroxybutanoyl-[acyl-carrier protein] + NADP+ <=> Acetoacetyl-[acp] + NADPH + H+ (R04533, EC 2.3.1.85, 1.1.1.-). Catalysed by fatty acid synthase, animal type: FASN; carbonyl reductase 4 / 3-oxoacyl-[acyl-carrier protein] reductase beta subunit: CBR4 (114064977).
Step 3: (3R)-3-Hydroxybutanoyl-[acyl-carrier protein] <=> But-2-enoyl-[acyl-carrier protein]. (3R)-3-Hydroxybutanoyl-[acyl-carrier protein] <=> But-2-enoyl-[acyl-carrier protein] + H2O (R04428, EC 2.3.1.85, 4.2.1.-). Catalysed by fatty acid synthase, animal type: FASN; 3-hydroxyacyl-thioester dehydratase, animal type: HTD2 (114056798).
Step 4: But-2-enoyl-[acyl-carrier protein] <=> Butyryl-[acp]. Butyryl-[acp] + NADP+ <=> But-2-enoyl-[acyl-carrier protein] + NADPH + H+ (R04430, EC 2.3.1.85, 1.3.1.-). Catalysed by fatty acid synthase, animal type: FASN; mitochondrial enoyl-[acyl-carrier protein] reductase / trans-2-enoyl-CoA reductase: MECR (114069774).
Step 5: Butyryl-[acp] + Malonyl-[acyl-carrier protein] <=> 3-Oxohexanoyl-[acp]. Butyryl-[acp] + Malonyl-[acyl-carrier protein] <=> 3-Oxohexanoyl-[acp] + CO2 + Acyl-carrier protein (R04952, EC 2.3.1.179, 2.3.1.85). Catalysed by fatty acid synthase, animal type: FASN; 3-oxoacyl-[acyl-carrier-protein] synthase II: OXSM.
Step 6: 3-Oxohexanoyl-[acp] <=> (3R)-3-Hydroxyhexanoyl-[acyl-carrier protein]. (3R)-3-Hydroxyhexanoyl-[acyl-carrier protein] + NADP+ <=> 3-Oxohexanoyl-[acp] + NADPH + H+ (R04953, EC 2.3.1.85, 1.1.1.-). Catalysed by fatty acid synthase, animal type: FASN; carbonyl reductase 4 / 3-oxoacyl-[acyl-carrier protein] reductase beta subunit: CBR4.
Step 7: (3R)-3-Hydroxyhexanoyl-[acyl-carrier protein] <=> trans-Hex-2-enoyl-[acp]. (3R)-3-Hydroxyhexanoyl-[acyl-carrier protein] <=> trans-Hex-2-enoyl-[acp] + H2O (R04954, EC 2.3.1.85, 4.2.1.-). Catalysed by fatty acid synthase, animal type: FASN; 3-hydroxyacyl-thioester dehydratase, animal type: HTD2.
Step 8: trans-Hex-2-enoyl-[acp] <=> Hexanoyl-[acp]. Hexanoyl-[acp] + NADP+ <=> trans-Hex-2-enoyl-[acp] + NADPH + H+ (R04956, EC 2.3.1.85, 1.3.1.-). Catalysed by fatty acid synthase, animal type: FASN; mitochondrial enoyl-[acyl-carrier protein] reductase / trans-2-enoyl-CoA reductase: MECR.
Step 9: Hexanoyl-[acp] + Malonyl-[acyl-carrier protein] <=> 3-Oxooctanoyl-[acp]. Hexanoyl-[acp] + Malonyl-[acyl-carrier protein] <=> 3-Oxooctanoyl-[acp] + CO2 + Acyl-carrier protein (R04957, EC 2.3.1.179, 2.3.1.85). Catalysed by fatty acid synthase, animal type: FASN; 3-oxoacyl-[acyl-carrier-protein] synthase II: OXSM.
Step 10: 3-Oxooctanoyl-[acp] <=> (3R)-3-Hydroxyoctanoyl-[acyl-carrier protein]. (3R)-3-Hydroxyoctanoyl-[acyl-carrier protein] + NADP+ <=> 3-Oxooctanoyl-[acp] + NADPH + H+ (R04536, EC 2.3.1.85, 1.1.1.-). Catalysed by fatty acid synthase, animal type: FASN; carbonyl reductase 4 / 3-oxoacyl-[acyl-carrier protein] reductase beta subunit: CBR4.
Step 11: (3R)-3-Hydroxyoctanoyl-[acyl-carrier protein] <=> trans-Oct-2-enoyl-[acp]. (3R)-3-Hydroxyoctanoyl-[acyl-carrier protein] <=> trans-Oct-2-enoyl-[acp] + H2O (R04537, EC 2.3.1.85, 4.2.1.-). Catalysed by fatty acid synthase, animal type: FASN; 3-hydroxyacyl-thioester dehydratase, animal type: HTD2.
Step 12: trans-Oct-2-enoyl-[acp] <=> Octanoyl-[acp]. Octanoyl-[acp] + NADP+ <=> trans-Oct-2-enoyl-[acp] + NADPH + H+ (R04959, EC 2.3.1.85, 1.3.1.-). Catalysed by fatty acid synthase, animal type: FASN; mitochondrial enoyl-[acyl-carrier protein] reductase / trans-2-enoyl-CoA reductase: MECR.
Step 13: Octanoyl-[acp] + Malonyl-[acyl-carrier protein] <=> 3-Oxodecanoyl-[acp]. Octanoyl-[acp] + Malonyl-[acyl-carrier protein] <=> 3-Oxodecanoyl-[acp] + CO2 + Acyl-carrier protein (R04960, EC 2.3.1.179, 2.3.1.85). Catalysed by fatty acid synthase, animal type: FASN; 3-oxoacyl-[acyl-carrier-protein] synthase II: OXSM.
Step 14: 3-Oxodecanoyl-[acp] <=> (3R)-3-Hydroxydecanoyl-[acyl-carrier protein]. (3R)-3-Hydroxydecanoyl-[acyl-carrier protein] + NADP+ <=> 3-Oxodecanoyl-[acp] + NADPH (R04534, EC 2.3.1.85, 1.1.1.-). Catalysed by fatty acid synthase, animal type: FASN; carbonyl reductase 4 / 3-oxoacyl-[acyl-carrier protein] reductase beta subunit: CBR4.
Step 15: (3R)-3-Hydroxydecanoyl-[acyl-carrier protein] <=> trans-Dec-2-enoyl-[acp]. (3R)-3-Hydroxydecanoyl-[acyl-carrier protein] <=> trans-Dec-2-enoyl-[acp] + H2O (R04535, EC 2.3.1.85, 4.2.1.-). Catalysed by fatty acid synthase, animal type: FASN; 3-hydroxyacyl-thioester dehydratase, animal type: HTD2.
Step 16: trans-Dec-2-enoyl-[acp] <=> Decanoyl-[acp]. Decanoyl-[acp] + NADP+ <=> trans-Dec-2-enoyl-[acp] + NADPH + H+ (R04962, EC 2.3.1.85, 1.3.1.-). Catalysed by fatty acid synthase, animal type: FASN; mitochondrial enoyl-[acyl-carrier protein] reductase / trans-2-enoyl-CoA reductase: MECR.
Step 17: Decanoyl-[acp] + Malonyl-[acyl-carrier protein] <=> 3-Oxododecanoyl-[acp]. Decanoyl-[acp] + Malonyl-[acyl-carrier protein] <=> 3-Oxododecanoyl-[acp] + CO2 + Acyl-carrier protein (R04963, EC 2.3.1.179, 2.3.1.85). Catalysed by fatty acid synthase, animal type: FASN; 3-oxoacyl-[acyl-carrier-protein] synthase II: OXSM.
Step 18: 3-Oxododecanoyl-[acp] <=> (3R)-3-Hydroxydodecanoyl-[acyl-carrier protein]. (3R)-3-Hydroxydodecanoyl-[acyl-carrier protein] + NADP+ <=> 3-Oxododecanoyl-[acp] + NADPH + H+ (R04964, EC 2.3.1.85, 1.1.1.-). Catalysed by fatty acid synthase, animal type: FASN; carbonyl reductase 4 / 3-oxoacyl-[acyl-carrier protein] reductase beta subunit: CBR4.
Step 19: (3R)-3-Hydroxydodecanoyl-[acyl-carrier protein] <=> trans-Dodec-2-enoyl-[acp]. (3R)-3-Hydroxydodecanoyl-[acyl-carrier protein] <=> trans-Dodec-2-enoyl-[acp] + H2O (R04965, EC 2.3.1.85, 4.2.1.-). Catalysed by fatty acid synthase, animal type: FASN; 3-hydroxyacyl-thioester dehydratase, animal type: HTD2.
Step 20: trans-Dodec-2-enoyl-[acp] <=> Dodecanoyl-[acyl-carrier protein]. Dodecanoyl-[acyl-carrier protein] + NADP+ <=> trans-Dodec-2-enoyl-[acp] + NADPH + H+ (R04725, EC 2.3.1.85, 1.3.1.-). Catalysed by fatty acid synthase, animal type: FASN; mitochondrial enoyl-[acyl-carrier protein] reductase / trans-2-enoyl-CoA reductase: MECR.
Step 21: Dodecanoyl-[acyl-carrier protein] + Malonyl-[acyl-carrier protein] <=> 3-Oxotetradecanoyl-[acp]. Dodecanoyl-[acyl-carrier protein] + Malonyl-[acyl-carrier protein] <=> 3-Oxotetradecanoyl-[acp] + CO2 + Acyl-carrier protein (R04726, EC 2.3.1.179, 2.3.1.85). Catalysed by fatty acid synthase, animal type: FASN; 3-oxoacyl-[acyl-carrier-protein] synthase II: OXSM.
Step 22: 3-Oxotetradecanoyl-[acp] <=> (3R)-3-Hydroxytetradecanoyl-[acyl-carrier protein]. (3R)-3-Hydroxytetradecanoyl-[acyl-carrier protein] + NADP+ <=> 3-Oxotetradecanoyl-[acp] + NADPH + H+ (R04566, EC 2.3.1.85, 1.1.1.-). Catalysed by fatty acid synthase, animal type: FASN; carbonyl reductase 4 / 3-oxoacyl-[acyl-carrier protein] reductase beta subunit: CBR4.
Step 23: (3R)-3-Hydroxytetradecanoyl-[acyl-carrier protein] <=> trans-Tetradec-2-enoyl-[acp]. (3R)-3-Hydroxytetradecanoyl-[acyl-carrier protein] <=> trans-Tetradec-2-enoyl-[acp] + H2O (R04568, EC 2.3.1.85, 4.2.1.-). Catalysed by fatty acid synthase, animal type: FASN; 3-hydroxyacyl-thioester dehydratase, animal type: HTD2.
Step 24: trans-Tetradec-2-enoyl-[acp] <=> Tetradecanoyl-[acp]. Tetradecanoyl-[acp] + NADP+ <=> trans-Tetradec-2-enoyl-[acp] + NADPH + H+ (R04967, EC 2.3.1.85, 1.3.1.-). Catalysed by fatty acid synthase, animal type: FASN; mitochondrial enoyl-[acyl-carrier protein] reductase / trans-2-enoyl-CoA reductase: MECR.
Step 25: Tetradecanoyl-[acp] + Malonyl-[acyl-carrier protein] <=> 3-Oxohexadecanoyl-[acp]. Tetradecanoyl-[acp] + Malonyl-[acyl-carrier protein] <=> 3-Oxohexadecanoyl-[acp] + CO2 + Acyl-carrier protein (R04968, EC 2.3.1.179, 2.3.1.85). Catalysed by fatty acid synthase, animal type: FASN; 3-oxoacyl-[acyl-carrier-protein] synthase II: OXSM.
Step 26: 3-Oxohexadecanoyl-[acp] <=> (3R)-3-Hydroxypalmitoyl-[acyl-carrier protein]. (3R)-3-Hydroxypalmitoyl-[acyl-carrier protein] + NADP+ <=> 3-Oxohexadecanoyl-[acp] + NADPH + H+ (R04543, EC 2.3.1.85, 1.1.1.-). Catalysed by fatty acid synthase, animal type: FASN; carbonyl reductase 4 / 3-oxoacyl-[acyl-carrier protein] reductase beta subunit: CBR4.
Step 27: (3R)-3-Hydroxypalmitoyl-[acyl-carrier protein] <=> trans-Hexadec-2-enoyl-[acp]. (3R)-3-Hydroxypalmitoyl-[acyl-carrier protein] <=> trans-Hexadec-2-enoyl-[acp] + H2O (R04544, EC 2.3.1.85, 4.2.1.-). Catalysed by fatty acid synthase, animal type: FASN; 3-hydroxyacyl-thioester dehydratase, animal type: HTD2.
Step 28: trans-Hexadec-2-enoyl-[acp] <=> Hexadecanoyl-[acp]. Hexadecanoyl-[acp] + NADP+ <=> trans-Hexadec-2-enoyl-[acp] + NADPH + H+ (R04970, EC 2.3.1.85, 1.3.1.-). Catalysed by fatty acid synthase, animal type: FASN; mitochondrial enoyl-[acyl-carrier protein] reductase / trans-2-enoyl-CoA reductase: MECR.

[beta-Oxidation (module M00087, complete in this genome)]
Step 1: Palmitoyl-CoA <=> trans-Hexadec-2-enoyl-CoA. Palmitoyl-CoA + FAD <=> trans-Hexadec-2-enoyl-CoA + FADH2 (R01279, EC 1.3.3.6, 1.3.8.7, 1.3.8.8). Catalysed by acyl-CoA oxidase: ACOX3 (114061614), ACOX1 (114070254); acyl-CoA dehydrogenase: ACADM (114065491); long-chain-acyl-CoA dehydrogenase: ACADL (114059418).
Step 2: trans-Hexadec-2-enoyl-CoA <=> (S)-3-Hydroxyhexadecanoyl-CoA. (S)-3-Hydroxyhexadecanoyl-CoA <=> trans-Hexadec-2-enoyl-CoA + H2O (R04738, EC 4.2.1.17). Catalysed by enoyl-CoA hydratase: ECHS1 (114067586); enoyl-CoA hydratase / 3-hydroxyacyl-CoA dehydrogenase / 3,2-trans-enoyl-CoA isomerase: EHHADH (114054815); enoyl-CoA hydratase / long-chain 3-hydroxyacyl-CoA dehydrogenase: HADHA (114071979).
Step 3: (S)-3-Hydroxyhexadecanoyl-CoA <=> 3-Oxopalmitoyl-CoA. (S)-3-Hydroxyhexadecanoyl-CoA + NAD+ <=> 3-Oxopalmitoyl-CoA + NADH + H+ (R04737, EC 1.1.1.211, 1.1.1.35). Catalysed by 3-hydroxyacyl-CoA dehydrogenase: HADH (114057905); enoyl-CoA hydratase / 3-hydroxyacyl-CoA dehydrogenase / 3,2-trans-enoyl-CoA isomerase: EHHADH; enoyl-CoA hydratase / long-chain 3-hydroxyacyl-CoA dehydrogenase: HADHA.
Step 4: 3-Oxopalmitoyl-CoA <=> Tetradecanoyl-CoA + Acetyl-CoA. Tetradecanoyl-CoA + Acetyl-CoA <=> CoA + 3-Oxopalmitoyl-CoA (R03991, EC 2.3.1.16). Catalysed by acetyl-CoA acyltransferase 2: ACAA2 (114064115); acetyl-CoA acyltransferase: HADHB (114072281); acetyl-CoA acyltransferase 1: ACAA1 (114065135).
Step 5: Tetradecanoyl-CoA <=> trans-Tetradec-2-enoyl-CoA. Tetradecanoyl-CoA + FAD <=> trans-Tetradec-2-enoyl-CoA + FADH2 (R03990, EC 1.3.3.6, 1.3.8.7, 1.3.8.8). Catalysed by acyl-CoA oxidase: ACOX3, ACOX1; acyl-CoA dehydrogenase: ACADM; long-chain-acyl-CoA dehydrogenase: ACADL.
Step 6: trans-Tetradec-2-enoyl-CoA <=> (S)-3-Hydroxytetradecanoyl-CoA. (S)-3-Hydroxytetradecanoyl-CoA <=> trans-Tetradec-2-enoyl-CoA + H2O (R04740, EC 4.2.1.17). Catalysed by enoyl-CoA hydratase: ECHS1; enoyl-CoA hydratase / 3-hydroxyacyl-CoA dehydrogenase / 3,2-trans-enoyl-CoA isomerase: EHHADH; enoyl-CoA hydratase / long-chain 3-hydroxyacyl-CoA dehydrogenase: HADHA.
Step 7: (S)-3-Hydroxytetradecanoyl-CoA <=> 3-Oxotetradecanoyl-CoA. (S)-3-Hydroxytetradecanoyl-CoA + NAD+ <=> 3-Oxotetradecanoyl-CoA + NADH (R04739, EC 1.1.1.211, 1.1.1.35). Catalysed by 3-hydroxyacyl-CoA dehydrogenase: HADH; enoyl-CoA hydratase / 3-hydroxyacyl-CoA dehydrogenase / 3,2-trans-enoyl-CoA isomerase: EHHADH; enoyl-CoA hydratase / long-chain 3-hydroxyacyl-CoA dehydrogenase: HADHA.
Step 8: 3-Oxotetradecanoyl-CoA <=> Lauroyl-CoA + Acetyl-CoA. Lauroyl-CoA + Acetyl-CoA <=> CoA + 3-Oxotetradecanoyl-CoA (R03858, EC 2.3.1.16). Catalysed by acetyl-CoA acyltransferase 2: ACAA2; acetyl-CoA acyltransferase: HADHB; acetyl-CoA acyltransferase 1: ACAA1.
Step 9: Lauroyl-CoA <=> 2-trans-Dodecenoyl-CoA. Lauroyl-CoA + FAD <=> 2-trans-Dodecenoyl-CoA + FADH2 (R03857, EC 1.3.3.6, 1.3.8.7, 1.3.8.8). Catalysed by acyl-CoA oxidase: ACOX3, ACOX1; acyl-CoA dehydrogenase: ACADM; long-chain-acyl-CoA dehydrogenase: ACADL.
Step 10: 2-trans-Dodecenoyl-CoA <=> (S)-3-Hydroxydodecanoyl-CoA. (S)-3-Hydroxydodecanoyl-CoA <=> 2-trans-Dodecenoyl-CoA + H2O (R04170, EC 4.2.1.17). Catalysed by enoyl-CoA hydratase: ECHS1; enoyl-CoA hydratase / 3-hydroxyacyl-CoA dehydrogenase / 3,2-trans-enoyl-CoA isomerase: EHHADH; enoyl-CoA hydratase / long-chain 3-hydroxyacyl-CoA dehydrogenase: HADHA.
Step 11: (S)-3-Hydroxydodecanoyl-CoA <=> 3-Oxododecanoyl-CoA. (S)-3-Hydroxydodecanoyl-CoA + NAD+ <=> 3-Oxododecanoyl-CoA + NADH + H+ (R04741, EC 1.1.1.211, 1.1.1.35). Catalysed by 3-hydroxyacyl-CoA dehydrogenase: HADH; enoyl-CoA hydratase / 3-hydroxyacyl-CoA dehydrogenase / 3,2-trans-enoyl-CoA isomerase: EHHADH; enoyl-CoA hydratase / long-chain 3-hydroxyacyl-CoA dehydrogenase: HADHA.
Step 12: 3-Oxododecanoyl-CoA <=> Decanoyl-CoA + Acetyl-CoA. Decanoyl-CoA + Acetyl-CoA <=> CoA + 3-Oxododecanoyl-CoA (R04742, EC 2.3.1.16). Catalysed by acetyl-CoA acyltransferase 2: ACAA2; acetyl-CoA acyltransferase: HADHB; acetyl-CoA acyltransferase 1: ACAA1.
Step 13: Decanoyl-CoA <=> trans-Dec-2-enoyl-CoA. Decanoyl-CoA + FAD <=> trans-Dec-2-enoyl-CoA + FADH2 (R04754, EC 1.3.3.6, 1.3.8.7, 1.3.8.8). Catalysed by acyl-CoA oxidase: ACOX3, ACOX1; acyl-CoA dehydrogenase: ACADM; long-chain-acyl-CoA dehydrogenase: ACADL.
Step 14: trans-Dec-2-enoyl-CoA <=> (S)-Hydroxydecanoyl-CoA. (S)-Hydroxydecanoyl-CoA <=> trans-Dec-2-enoyl-CoA + H2O (R04744, EC 4.2.1.17). Catalysed by enoyl-CoA hydratase: ECHS1; enoyl-CoA hydratase / 3-hydroxyacyl-CoA dehydrogenase / 3,2-trans-enoyl-CoA isomerase: EHHADH; enoyl-CoA hydratase / long-chain 3-hydroxyacyl-CoA dehydrogenase: HADHA.
Step 15: (S)-Hydroxydecanoyl-CoA <=> 3-Oxodecanoyl-CoA. (S)-Hydroxydecanoyl-CoA + NAD+ <=> 3-Oxodecanoyl-CoA + NADH + H+ (R04743, EC 1.1.1.211, 1.1.1.35). Catalysed by 3-hydroxyacyl-CoA dehydrogenase: HADH; enoyl-CoA hydratase / 3-hydroxyacyl-CoA dehydrogenase / 3,2-trans-enoyl-CoA isomerase: EHHADH; enoyl-CoA hydratase / long-chain 3-hydroxyacyl-CoA dehydrogenase: HADHA.
Step 16: 3-Oxodecanoyl-CoA <=> Octanoyl-CoA + Acetyl-CoA. Octanoyl-CoA + Acetyl-CoA <=> CoA + 3-Oxodecanoyl-CoA (R03778, EC 2.3.1.16). Catalysed by acetyl-CoA acyltransferase 2: ACAA2; acetyl-CoA acyltransferase: HADHB; acetyl-CoA acyltransferase 1: ACAA1.
Step 17: Octanoyl-CoA <=> trans-Oct-2-enoyl-CoA. Octanoyl-CoA + FAD <=> trans-Oct-2-enoyl-CoA + FADH2 (R03777, EC 1.3.3.6, 1.3.8.7, 1.3.8.8). Catalysed by acyl-CoA oxidase: ACOX3, ACOX1; acyl-CoA dehydrogenase: ACADM; long-chain-acyl-CoA dehydrogenase: ACADL.
Step 18: trans-Oct-2-enoyl-CoA <=> (S)-3-Hydroxyoctanoyl-CoA. (S)-3-Hydroxyoctanoyl-CoA <=> trans-Oct-2-enoyl-CoA + H2O (R04746, EC 4.2.1.17). Catalysed by enoyl-CoA hydratase: ECHS1; enoyl-CoA hydratase / 3-hydroxyacyl-CoA dehydrogenase / 3,2-trans-enoyl-CoA isomerase: EHHADH; enoyl-CoA hydratase / long-chain 3-hydroxyacyl-CoA dehydrogenase: HADHA.
Step 19: (S)-3-Hydroxyoctanoyl-CoA <=> 3-Oxooctanoyl-CoA. (S)-3-Hydroxyoctanoyl-CoA + NAD+ <=> 3-Oxooctanoyl-CoA + NADH + H+ (R04745, EC 1.1.1.211, 1.1.1.35). Catalysed by 3-hydroxyacyl-CoA dehydrogenase: HADH; enoyl-CoA hydratase / 3-hydroxyacyl-CoA dehydrogenase / 3,2-trans-enoyl-CoA isomerase: EHHADH; enoyl-CoA hydratase / long-chain 3-hydroxyacyl-CoA dehydrogenase: HADHA.
Step 20: 3-Oxooctanoyl-CoA <=> Hexanoyl-CoA + Acetyl-CoA. Hexanoyl-CoA + Acetyl-CoA <=> CoA + 3-Oxooctanoyl-CoA (R04747, EC 2.3.1.16). Catalysed by acetyl-CoA acyltransferase 2: ACAA2; acetyl-CoA acyltransferase: HADHB; acetyl-CoA acyltransferase 1: ACAA1.
Step 21: Hexanoyl-CoA <=> trans-Hex-2-enoyl-CoA. Hexanoyl-CoA + FAD <=> trans-Hex-2-enoyl-CoA + FADH2 (R04751, EC 1.3.3.6, 1.3.8.1, 1.3.8.5, 1.3.8.7, 1.3.8.8). Catalysed by acyl-CoA oxidase: ACOX3, ACOX1; butyryl-CoA dehydrogenase: ACADS (114056627); acyl-CoA dehydrogenase: ACADM; long-chain-acyl-CoA dehydrogenase: ACADL; short-chain 2-methylacyl-CoA dehydrogenase: ACADSB (114070836).
Step 22: trans-Hex-2-enoyl-CoA <=> (S)-Hydroxyhexanoyl-CoA. (S)-Hydroxyhexanoyl-CoA <=> trans-Hex-2-enoyl-CoA + H2O (R04749, EC 4.2.1.17). Catalysed by enoyl-CoA hydratase: ECHS1; enoyl-CoA hydratase / 3-hydroxyacyl-CoA dehydrogenase / 3,2-trans-enoyl-CoA isomerase: EHHADH; enoyl-CoA hydratase / long-chain 3-hydroxyacyl-CoA dehydrogenase: HADHA.
Step 23: (S)-Hydroxyhexanoyl-CoA <=> 3-Oxohexanoyl-CoA. (S)-Hydroxyhexanoyl-CoA + NAD+ <=> 3-Oxohexanoyl-CoA + NADH + H+ (R04748, EC 1.1.1.211, 1.1.1.35). Catalysed by 3-hydroxyacyl-CoA dehydrogenase: HADH; enoyl-CoA hydratase / 3-hydroxyacyl-CoA dehydrogenase / 3,2-trans-enoyl-CoA isomerase: EHHADH; enoyl-CoA hydratase / long-chain 3-hydroxyacyl-CoA dehydrogenase: HADHA.
Step 24: 3-Oxohexanoyl-CoA <=> Butanoyl-CoA + Acetyl-CoA. Acetyl-CoA + Butanoyl-CoA <=> CoA + 3-Oxohexanoyl-CoA (R01177, EC 2.3.1.16, 2.3.1.9). Catalysed by acetyl-CoA C-acetyltransferase: ACAT2 (114059586), ACAT1 (114066135); acetyl-CoA acyltransferase 2: ACAA2; acetyl-CoA acyltransferase: HADHB; acetyl-CoA acyltransferase 1: ACAA1.
Step 25: Butanoyl-CoA <=> Crotonoyl-CoA. Butanoyl-CoA + FAD <=> FADH2 + Crotonoyl-CoA (R01175, EC 1.3.3.6, 1.3.8.1, 1.3.8.7). Catalysed by acyl-CoA oxidase: ACOX3, ACOX1; butyryl-CoA dehydrogenase: ACADS; acyl-CoA dehydrogenase: ACADM; short-chain 2-methylacyl-CoA dehydrogenase: ACADSB.
Step 26: Crotonoyl-CoA <=> (S)-3-Hydroxybutanoyl-CoA. (S)-3-Hydroxybutanoyl-CoA <=> Crotonoyl-CoA + H2O (R03026, EC 4.2.1.17). Catalysed by enoyl-CoA hydratase: ECHS1; enoyl-CoA hydratase / 3-hydroxyacyl-CoA dehydrogenase / 3,2-trans-enoyl-CoA isomerase: EHHADH; enoyl-CoA hydratase / long-chain 3-hydroxyacyl-CoA dehydrogenase: HADHA.
Step 27: (S)-3-Hydroxybutanoyl-CoA <=> Acetoacetyl-CoA. (S)-3-Hydroxybutanoyl-CoA + NAD+ <=> Acetoacetyl-CoA + NADH + H+ (R01975, EC 1.1.1.35). Catalysed by 3-hydroxyacyl-CoA dehydrogenase: HADH; enoyl-CoA hydratase / 3-hydroxyacyl-CoA dehydrogenase / 3,2-trans-enoyl-CoA isomerase: EHHADH.
Step 28: Acetoacetyl-CoA <=> Acetyl-CoA. 2 Acetyl-CoA <=> CoA + Acetoacetyl-CoA (R00238, EC 2.3.1.16, 2.3.1.9). Catalysed by acetyl-CoA C-acetyltransferase: ACAT2, ACAT1; acetyl-CoA acyltransferase 2: ACAA2; acetyl-CoA acyltransferase: HADHB; acetyl-CoA acyltransferase 1: ACAA1.

[Fatty acid elongation in mitochondria (module M00085, complete in this genome)]
Step 1: Acyl-CoA + Acetyl-CoA => 3-Oxoacyl-CoA. Acyl-CoA + Acetyl-CoA <=> CoA + 3-Oxoacyl-CoA (R00391, EC 2.3.1.16). Catalysed by acetyl-CoA acyltransferase 2: ACAA2; acetyl-CoA acyltransferase: HADHB.
Step 2: 3-Oxoacyl-CoA => (3S)-3-Hydroxyacyl-CoA. (3S)-3-Hydroxyacyl-CoA + NAD+ <=> 3-Oxoacyl-CoA + NADH + H+ (R01778, EC 1.1.1.211, 1.1.1.35). Catalysed by 3-hydroxyacyl-CoA dehydrogenase: HADH; enoyl-CoA hydratase / long-chain 3-hydroxyacyl-CoA dehydrogenase: HADHA.
Step 3: (3S)-3-Hydroxyacyl-CoA => trans-2,3-Dehydroacyl-CoA. (3S)-3-Hydroxyacyl-CoA <=> trans-2,3-Dehydroacyl-CoA + H2O (R02685, EC 4.2.1.17). Catalysed by enoyl-CoA hydratase: ECHS1; enoyl-CoA hydratase / long-chain 3-hydroxyacyl-CoA dehydrogenase: HADHA.
Step 4: trans-2,3-Dehydroacyl-CoA => Acyl-CoA. Acyl-CoA + NADP+ <=> trans-2,3-Dehydroacyl-CoA + NADPH + H+ (R07162, EC 1.3.1.38). Catalysed by mitochondrial enoyl-[acyl-carrier protein] reductase / trans-2-enoyl-CoA reductase: MECR.
Step 5: From the substrate of step 1: Butanoyl-CoA + Acetyl-CoA <=> 3-Oxohexanoyl-CoA. Reaction R01177 (ACAT2, ACAT1, ACAA2, HADHB, ACAA1), as in step 24 of module M00087.
Step 6: 3-Oxohexanoyl-CoA <=> (S)-Hydroxyhexanoyl-CoA. Reaction R04748 (HADH, EHHADH, HADHA), as in step 23 of module M00087.
Step 7: (S)-Hydroxyhexanoyl-CoA <=> trans-Hex-2-enoyl-CoA. Reaction R04749 (ECHS1, EHHADH, HADHA), as in step 22 of module M00087.
Step 8: trans-Hex-2-enoyl-CoA <=> Hexanoyl-CoA. trans-Hex-2-enoyl-CoA + NADPH + H+ <=> Hexanoyl-CoA + NADP+ (R06985, EC 1.3.1.38). Catalysed by mitochondrial enoyl-[acyl-carrier protein] reductase / trans-2-enoyl-CoA reductase: MECR.
Step 9: Hexanoyl-CoA + Acetyl-CoA <=> 3-Oxooctanoyl-CoA. Reaction R04747 (ACAA2, HADHB, ACAA1), as in step 20 of module M00087.
Step 10: 3-Oxooctanoyl-CoA <=> (S)-3-Hydroxyoctanoyl-CoA. Reaction R04745 (HADH, EHHADH, HADHA), as in step 19 of module M00087.
Step 11: (S)-3-Hydroxyoctanoyl-CoA <=> trans-Oct-2-enoyl-CoA. Reaction R04746 (ECHS1, EHHADH, HADHA), as in step 18 of module M00087.
Step 12: trans-Oct-2-enoyl-CoA <=> Octanoyl-CoA. Octanoyl-CoA + NADP+ <=> trans-Oct-2-enoyl-CoA + NADPH + H+ (R03776, EC 1.3.1.38). Catalysed by mitochondrial enoyl-[acyl-carrier protein] reductase / trans-2-enoyl-CoA reductase: MECR.
Step 13: Octanoyl-CoA + Acetyl-CoA <=> 3-Oxodecanoyl-CoA. Reaction R03778 (ACAA2, HADHB, ACAA1), as in step 16 of module M00087.
Step 14: 3-Oxodecanoyl-CoA <=> (S)-Hydroxydecanoyl-CoA. Reaction R04743 (HADH, EHHADH, HADHA), as in step 15 of module M00087.
Step 15: (S)-Hydroxydecanoyl-CoA <=> trans-Dec-2-enoyl-CoA. Reaction R04744 (ECHS1, EHHADH, HADHA), as in step 14 of module M00087.
Step 16: trans-Dec-2-enoyl-CoA <=> Decanoyl-CoA. Decanoyl-CoA + NADP+ <=> trans-Dec-2-enoyl-CoA + NADPH + H+ (R04753, EC 1.3.1.38). Catalysed by mitochondrial enoyl-[acyl-carrier protein] reductase / trans-2-enoyl-CoA reductase: MECR.
Step 17: Decanoyl-CoA + Acetyl-CoA <=> 3-Oxododecanoyl-CoA. Reaction R04742 (ACAA2, HADHB, ACAA1), as in step 12 of module M00087.
Step 18: 3-Oxododecanoyl-CoA <=> (S)-3-Hydroxydodecanoyl-CoA. Reaction R04741 (HADH, EHHADH, HADHA), as in step 11 of module M00087.
Step 19: (S)-3-Hydroxydodecanoyl-CoA <=> 2-trans-Dodecenoyl-CoA. Reaction R04170 (ECHS1, EHHADH, HADHA), as in step 10 of module M00087.
Step 20: 2-trans-Dodecenoyl-CoA <=> Lauroyl-CoA. Lauroyl-CoA + NADP+ <=> 2-trans-Dodecenoyl-CoA + NADPH + H+ (R03856, EC 1.3.1.38). Catalysed by mitochondrial enoyl-[acyl-carrier protein] reductase / trans-2-enoyl-CoA reductase: MECR.
Step 21: Lauroyl-CoA + Acetyl-CoA <=> 3-Oxotetradecanoyl-CoA. Reaction R03858 (ACAA2, HADHB, ACAA1), as in step 8 of module M00087.
Step 22: 3-Oxotetradecanoyl-CoA <=> (S)-3-Hydroxytetradecanoyl-CoA. Reaction R04739 (HADH, EHHADH, HADHA), as in step 7 of module M00087.
Step 23: (S)-3-Hydroxytetradecanoyl-CoA <=> trans-Tetradec-2-enoyl-CoA. Reaction R04740 (ECHS1, EHHADH, HADHA), as in step 6 of module M00087.
Step 24: trans-Tetradec-2-enoyl-CoA <=> Tetradecanoyl-CoA. Tetradecanoyl-CoA + NADP+ <=> trans-Tetradec-2-enoyl-CoA + NADPH + H+ (R03989, EC 1.3.1.38). Catalysed by mitochondrial enoyl-[acyl-carrier protein] reductase / trans-2-enoyl-CoA reductase: MECR.
Step 25: Tetradecanoyl-CoA + Acetyl-CoA <=> 3-Oxopalmitoyl-CoA. Reaction R03991 (ACAA2, HADHB, ACAA1), as in step 4 of module M00087.
Step 26: 3-Oxopalmitoyl-CoA <=> (S)-3-Hydroxyhexadecanoyl-CoA. Reaction R04737 (HADH, EHHADH, HADHA), as in step 3 of module M00087.
Step 27: (S)-3-Hydroxyhexadecanoyl-CoA <=> trans-Hexadec-2-enoyl-CoA. Reaction R04738 (ECHS1, EHHADH, HADHA), as in step 2 of module M00087.
Step 28: trans-Hexadec-2-enoyl-CoA <=> Palmitoyl-CoA. Palmitoyl-CoA + NADP+ <=> trans-Hexadec-2-enoyl-CoA + NADPH + H+ (R01278, EC 1.3.1.38). Catalysed by mitochondrial enoyl-[acyl-carrier protein] reductase / trans-2-enoyl-CoA reductase: MECR.

[N-glycan precursor biosynthesis (module M00055, complete in this genome)]
Step 1: Dolichyl phosphate <=> N-Acetyl-D-glucosaminyldiphosphodolichol. UDP-N-acetyl-alpha-D-glucosamine + Dolichyl phosphate <=> UMP + N-Acetyl-D-glucosaminyldiphosphodolichol (R05969, EC 2.7.8.15). Catalysed by UDP-N-acetylglucosamine--dolichyl-phosphate N-acetylglucosaminephosphotransferase: DPAGT1 (114056324).
Step 2: N-Acetyl-D-glucosaminyldiphosphodolichol <=> N,N'-Chitobiosyldiphosphodolichol. UDP-N-acetyl-D-glucosamine + N-Acetyl-D-glucosaminyldiphosphodolichol <=> UDP + N,N'-Chitobiosyldiphosphodolichol (R05970, EC 2.4.1.141). Catalysed by beta-1,4-N-acetylglucosaminyltransferase: ALG13 (114062089); beta-1,4-N-acetylglucosaminyltransferase: ALG14 (114055615).
Step 3: N,N'-Chitobiosyldiphosphodolichol <=> (GlcNAc)2 (Man)1 (PP-Dol)1. GDP-D-mannose + N,N'-Chitobiosyldiphosphodolichol <=> GDP + G00003 (R05972, EC 2.4.1.142). Catalysed by beta-1,4-mannosyltransferase: ALG1 (114060236).
Step 4: (GlcNAc)2 (Man)1 (PP-Dol)1 <=> (GlcNAc)2 (Man)2 (PP-Dol)1. GDP-D-mannose + G00003 <=> GDP + G00004 (R05973, EC 2.4.1.132). Catalysed by alpha-1,3/alpha-1,6-mannosyltransferase: ALG2 (114058961).
Step 5: (GlcNAc)2 (Man)2 (PP-Dol)1 <=> (GlcNAc)2 (Man)3 (PP-Dol)1. GDP-D-mannose + G00004 <=> GDP + G00005 (R06238, EC 2.4.1.257). Catalysed by alpha-1,3/alpha-1,6-mannosyltransferase: ALG2.
Step 6: (GlcNAc)2 (Man)3 (PP-Dol)1 <=> (GlcNAc)2 (Man)4 (PP-Dol)1. G00005 + GDP-D-mannose <=> G10526 + GDP (R06127, EC 2.4.1.131). Catalysed by alpha-1,2-mannosyltransferase: ALG11 (114059566).
Step 7: (GlcNAc)2 (Man)4 (PP-Dol)1 <=> (GlcNAc)2 (Man)5 (PP-Dol)1. G10526 + GDP-D-mannose <=> G00006 + GDP (R06128, EC 2.4.1.131). Catalysed by alpha-1,2-mannosyltransferase: ALG11.
Step 8: (GlcNAc)2 (Man)5 (PP-Dol)1 <=> (GlcNAc)2 (Man)6 (PP-Dol)1. Dolichyl phosphate D-mannose + G00006 <=> Dolichyl phosphate + G10595 (R06258, EC 2.4.1.258). Catalysed by alpha-1,3-mannosyltransferase: ALG3 (114060771).
Step 9: (GlcNAc)2 (Man)6 (PP-Dol)1 <=> (GlcNAc)2 (Man)7 (PP-Dol)1. Dolichyl phosphate D-mannose + G10595 <=> Dolichyl phosphate + G10596 (R06259, EC 2.4.1.259). Catalysed by alpha-1,2-mannosyltransferase: ALG9 (114067828).
Step 10: (GlcNAc)2 (Man)7 (PP-Dol)1 <=> (GlcNAc)2 (Man)8 (PP-Dol)1. Dolichyl phosphate D-mannose + G10596 <=> Dolichyl phosphate + G10597 (R06260, EC 2.4.1.260). Catalysed by alpha-1,6-mannosyltransferase: ALG12 (114060230).
Step 11: (GlcNAc)2 (Man)8 (PP-Dol)1 <=> (GlcNAc)2 (Man)9 (PP-Dol)1. Dolichyl phosphate D-mannose + G10597 <=> Dolichyl phosphate + G00007 (R06261, EC 2.4.1.261). Catalysed by alpha-1,2-mannosyltransferase: ALG9.
Step 12: From the substrate of step 1: Dolichyl phosphate <=> Dolichyl beta-D-glucosyl phosphate. UDP-glucose + Dolichyl phosphate <=> UDP + Dolichyl beta-D-glucosyl phosphate (R01005, EC 2.4.1.117). Catalysed by dolichyl-phosphate beta-glucosyltransferase: 114056070, ALG5 (114060970).
Step 13: Dolichyl beta-D-glucosyl phosphate + (GlcNAc)2 (Man)9 (PP-Dol)1 <=> (Glc)1 (GlcNAc)2 (Man)9 (PP-Dol)1. Dolichyl D-glucosyl phosphate + G00007 <=> Dolichyl phosphate + G10598 (R06262, EC 2.4.1.267). Catalysed by alpha-1,3-glucosyltransferase: ALG6 (114057174).
Step 14: (Glc)1 (GlcNAc)2 (Man)9 (PP-Dol)1 <=> (Glc)2 (GlcNAc)2 (Man)9 (PP-Dol)1. Dolichyl D-glucosyl phosphate + G10598 <=> Dolichyl phosphate + G10599 (R06263, EC 2.4.1.265). Catalysed by alpha-1,3-glucosyltransferase: ALG8 (114071680).
Step 15: (Glc)2 (GlcNAc)2 (Man)9 (PP-Dol)1 <=> (Glc)3 (GlcNAc)2 (Man)9 (PP-Dol)1. Dolichyl D-glucosyl phosphate + G10599 <=> Dolichyl phosphate + G00008 (R06264, EC 2.4.1.256). Catalysed by alpha-1,2-glucosyltransferase: 114060537.

[Citrate cycle (TCA cycle, Krebs cycle) (module M00009, complete in this genome)]
Step 1: Acetyl-CoA + Oxaloacetate <=> Citrate. Citrate + CoA <=> Acetyl-CoA + H2O + Oxaloacetate (R00351, EC 2.3.3.1). Catalysed by citrate synthase: CS (114070779).
Step 2: Citrate <=> Isocitrate. Citrate <=> cis-Aconitate + H2O (R01325, EC 4.2.1.3). Catalysed by aconitate hydratase: ACO1 (114057889), ACO2 (114058034). Then: Isocitrate <=> cis-Aconitate + H2O (R01900, EC 4.2.1.3). Catalysed by aconitate hydratase: ACO1, ACO2. Alternatively: Citrate <=> Isocitrate (R01324, EC 4.2.1.3). Catalysed by aconitate hydratase: ACO1, ACO2.
Step 3: Isocitrate <=> 2-Oxoglutarate. Isocitrate + NADP+ <=> Oxalosuccinate + NADPH + H+ (R01899, EC 1.1.1.42). Catalysed by isocitrate dehydrogenase: IDH1 (114055773), IDH2 (114064274). Then: Oxalosuccinate <=> 2-Oxoglutarate + CO2 (R00268, EC 1.1.1.42). Catalysed by isocitrate dehydrogenase: IDH1, IDH2. Alternatively: Isocitrate + NADP+ <=> 2-Oxoglutarate + CO2 + NADPH + H+ (R00267, EC 1.1.1.42). Catalysed by isocitrate dehydrogenase: IDH1, IDH2. Alternatively: Isocitrate + NAD+ <=> 2-Oxoglutarate + CO2 + NADH + H+ (R00709, EC 1.1.1.41). Catalysed by isocitrate dehydrogenase (NAD+): IDH3A (114066692), 114071165.
Step 4: 2-Oxoglutarate + Enzyme N6-(lipoyl)lysine => [Dihydrolipoyllysine-residue succinyltransferase] S-succinyldihydrolipoyllysine. 2-Oxoglutarate + Thiamin diphosphate <=> 3-Carboxy-1-hydroxypropyl-ThPP + CO2 (R00621, EC 1.2.4.2). Catalysed by 2-oxoglutarate dehydrogenase E1 component: OGDHL (114063571), OGDH (114070277). Then: 3-Carboxy-1-hydroxypropyl-ThPP + Enzyme N6-(lipoyl)lysine <=> [Dihydrolipoyllysine-residue succinyltransferase] S-succinyldihydrolipoyllysine + Thiamin diphosphate (R03316, EC 1.2.4.2). Catalysed by 2-oxoglutarate dehydrogenase E1 component: OGDHL, OGDH. Alternatively: 2-Oxoglutarate + Enzyme N6-(lipoyl)lysine <=> [Dihydrolipoyllysine-residue succinyltransferase] S-succinyldihydrolipoyllysine + CO2 (R01700, EC 1.2.4.2). Catalysed by 2-oxoglutarate dehydrogenase E1 component: OGDHL, OGDH.
Step 5: [Dihydrolipoyllysine-residue succinyltransferase] S-succinyldihydrolipoyllysine => Succinyl-CoA + Enzyme N6-(dihydrolipoyl)lysine. Succinyl-CoA + Enzyme N6-(dihydrolipoyl)lysine <=> CoA + [Dihydrolipoyllysine-residue succinyltransferase] S-succinyldihydrolipoyllysine (R02570, EC 2.3.1.61). Catalysed by 2-oxoglutarate dehydrogenase E2 component (dihydrolipoamide succinyltransferase): DLST (114056006).
Step 6: Enzyme N6-(dihydrolipoyl)lysine <=> Enzyme N6-(lipoyl)lysine. Enzyme N6-(dihydrolipoyl)lysine + NAD+ <=> Enzyme N6-(lipoyl)lysine + NADH + H+ (R07618, EC 1.8.1.4). Catalysed by dihydrolipoyl dehydrogenase: DLD (114060557).
Step 7: Succinyl-CoA <=> Succinate. GTP + Succinate + CoA <=> GDP + Orthophosphate + Succinyl-CoA (R00432, EC 6.2.1.4). Catalysed by succinyl-CoA synthetase alpha subunit: SUCLG1 (114067331); succinyl-CoA synthetase beta subunit: SUCLG2 (114060101), SUCLA2 (114060919). Alternatively: ITP + Succinate + CoA <=> IDP + Orthophosphate + Succinyl-CoA (R00727, EC 6.2.1.4). Catalysed by succinyl-CoA synthetase alpha subunit: SUCLG1; succinyl-CoA synthetase beta subunit: SUCLG2, SUCLA2.
Step 8: Succinate <=> Fumarate. Quinone + Succinate <=> Hydroquinone + Fumarate (R02164, EC 1.3.5.1). Catalysed by succinate dehydrogenase (ubiquinone) flavoprotein subunit: SDHA (114060981); succinate dehydrogenase (ubiquinone) iron-sulfur subunit: 114070887, 114073242; succinate dehydrogenase (ubiquinone) cytochrome b560 subunit: SDHC (114073425); succinate dehydrogenase (ubiquinone) membrane anchor subunit: SDHD (114065630).
Step 9: Fumarate <=> (S)-Malate. (S)-Malate <=> Fumarate + H2O (R01082, EC 4.2.1.2). Catalysed by fumarate hydratase, class II: FH (114060982).
Step 10: (S)-Malate <=> Oxaloacetate. (S)-Malate + NAD+ <=> Oxaloacetate + NADH + H+ (R00342, EC 1.1.1.37). Catalysed by malate dehydrogenase: MDH1 (114064802); malate dehydrogenase: MDH2 (114065033).

[Pentose phosphate pathway (Pentose phosphate cycle) (module M00004, complete in this genome)]
Step 1: beta-D-Glucose 6-phosphate <=> D-Glucono-1,5-lactone 6-phosphate. beta-D-Glucose 6-phosphate + NADP+ <=> D-Glucono-1,5-lactone 6-phosphate + NADPH + H+ (R02736, EC 1.1.1.363, 1.1.1.49). Catalysed by hexose-6-phosphate dehydrogenase: H6PD (114056872).
